IJN1463EXP_duplicated (brsynth/damn_library): TCA cycle
Organism: Pseudomonas putida KT2440
6 reactions and 6 genes.
The model file names no subsystems; reactions are grouped by the subsystem or pathway that their identifiers have in BiGG, VMH, KEGG or MetaCyc, so a group may be only a fragment of its pathway.

reaction | equation | compartment | EC | gene rule | PMID
PC: Pyruvate carboxylase | ATP + Bicarbonate + Pyruvate -> ADP + H+ + Oxaloacetate + Phosphate | cytosol | 6.4.1.1 | pycA [PP_5347] and pycB [PP_5346] | -
PDHcr_for: Pyruvate dehydrogenase (dihydrolipoamide dehydrogenase) reversible | Dihydrolipoamide + Nicotinamide adenine dinucleotide -> H+ + Lipoamide + Nicotinamide adenine dinucleotide - reduced | cytosol | 1.8.1.4 | lpd [PP_5366] or lpdG [PP_4187] | -
AKGDa_for: Oxoglutarate dehydrogenase (lipoamide) | 2-Oxoglutarate + H+ + Lipoamide -> CO2 + S Succinyldihydrolipoamide | cytosol | 1.2.4.2 | sucA [PP_4189] | -
AKGDb_copy2: Oxoglutarate dehydrogenase (dihydrolipoamide S-succinyltransferase) | Coenzyme A + S Succinyldihydrolipoamide -> Dihydrolipoamide + Succinyl-CoA | cytosol | 2.3.1.61 | sucB [PP_4188] | -
AKGDa_rev: Oxoglutarate dehydrogenase (lipoamide) | CO2 + S Succinyldihydrolipoamide -> 2-Oxoglutarate + H+ + Lipoamide | cytosol | 1.2.4.2 | - | -
PDHcr_rev: Pyruvate dehydrogenase (dihydrolipoamide dehydrogenase) reversible | H+ + Lipoamide + Nicotinamide adenine dinucleotide - reduced -> Dihydrolipoamide + Nicotinamide adenine dinucleotide | cytosol | 1.8.1, 1.8.1.4 | - | -